A KEGG organism pathway
Organism: Bacillus sp. DU-106 (Prokaryotes > Bacteria > Bacilli > Bacillus)
Genes are placed on KEGG's reference pathway by orthology. The organism may not use every step.
Only part of this genome's gene assignments is listed here.

Interactions and regulation (reference wiring, genes placed by orthology):
bla inhibits beta-Lactam antibiotics.

Genes:
bla (C3Y97_12510): beta-lactamase class A [K17836; EC 3.5.2.6]

Name of this pathway: beta-Lactam resistance - Bacillus sp. DU-106
KEGG pathway bacd01501
Class: Human Diseases > Drug resistance: antimicrobial

The beta-lactam antibiotics are the most widely used group of antibiotics, which exert their effect by interfering with the structural crosslinking of peptidoglycans in bacterial cell walls. Over the past decades, a rapid increase in the number of beta-lactam-resistant clinical isolates is observed. Bacterial resistance to beta-lactam antibiotics can be achieved by any of the following strategies: producing inactivating enzymes called beta-lactamases, altering the beta-lactam targets of penicillin-binding proteins (PBPs), reducing transport of beta-lactams into the periplasmic space via changes in porins, and using the mechanisms for exclusion of beta-lactams by way of efflux pumps. Resistance may result from intrinsic properties of organisms, through gene mutations, and through plasmid- and transposon-specified genes.
